De Novo Triacylglycerol Biosynthesis TG(18:3(6Z,9Z,12Z)/15:0/20:4(5Z,8Z,11Z,14Z)) (SMP0173129)

Organism: Rattus norvegicus
Category: Metabolite Pathway / Metabolic
Propagated by homology from SMP0024436

Reactions among these elements
1. Dihydroxyacetone phosphate + NADH => Glycerol 3-phosphate + NAD; catalysed by Glycerol-3-phosphate dehydrogenase [NAD(+)], cytoplasmic
2. γ-Linolenoyl-CoA + Glycerol 3-phosphate => Coenzyme A + LysoPA(18:3(6Z,9Z,12Z)/0:0); catalysed by Glycerol-3-phosphate acyltransferase (Gpat2)
3. LysoPA(18:3(6Z,9Z,12Z)/0:0) + Pentadecanoyl-CoA => Coenzyme A + PA(18:3(6Z,9Z,12Z)/15:0); catalysed by 1-Acyl-sn-glycerol-3-phosphate acyltransferase
4. PA(18:3(6Z,9Z,12Z)/15:0) + Water => DG(18:3(6Z,9Z,12Z)/15:0/0:0) + Phosphate; catalysed by Phosphatidate phosphatase
5. DG(18:3(6Z,9Z,12Z)/15:0/0:0) + Arachidonyl-CoA => TG(18:3(6Z,9Z,12Z)/15:0/20:4(5Z,8Z,11Z,14Z)) + Coenzyme A; catalysed by Diacylglycerol O-acyltransferase

Proteins
Glycerol-3-phosphate dehydrogenase [NAD(+)], cytoplasmic (Gpd1, Q5I0F4)

Metabolites
Arachidonyl-CoA; Coenzyme A; DG(18:3(6Z,9Z,12Z)/15:0/0:0); Dihydroxyacetone phosphate; Glycerol 3-phosphate; Hydrogen Ion; LysoPA(18:3(6Z,9Z,12Z)/0:0); NAD; NADH; PA(18:3(6Z,9Z,12Z)/15:0); Pentadecanoyl-CoA; Phosphate; TG(18:3(6Z,9Z,12Z)/15:0/20:4(5Z,8Z,11Z,14Z)); Water; γ-Linolenoyl-CoA

Summary
A triglyceride (TG, triacylglycerol, TAG, or triacylglyceride) is an ester derived from glycerol and three fatty acids. Triglycerides are the main constituents of body fat in humans and other animals, as well as vegetable fat. They are also present in the blood to enable the bidirectional transference of adipose fat and blood glucose from the liver, and are a major component of human skin oils. (Wikipedia) De novo biosynthesis of triglycerides is also known as the phosphatidic acid pathway, and it is mainly associated with the liver and adipose tissue. All membrane-localized enzymes are coloured dark green in the image. First, dihydroxyacetone phosphate (or glycerone phosphate) from glycolysis is used by the cytosolic enzyme glycerol-3-phosphate dehydrogenase [NAD(+)] to synthesize sn-glycerol 3-phosphate. Second, the mitochondrial outer membrane enzyme glycerol-3-phosphate acyltransferase esterifies an acyl-group to the sn-1 position of sn-glycerol 3-phosphate to form 1-acyl-sn-glycerol 3-phosphate (lysophosphatidic acid or LPA). The next three steps are localized to the endoplasmic reticulum membrane. The enzyme 1-acyl-sn-glycerol-3-phosphate acyltransferase converts LPA into phosphatidic acid (1,2-diacyl-sn-glycerol 3-phosphate) by esterifying an acyl-group to the sn-2 position of the glycerol backbone. Next, magnesium-dependent phosphatidate phosphatase catalyzes the conversion of phosphatidic acid into diacylglycerol. Last, the enzyme diacylglycerol O-acyltransferase synthesizes triacylglycerol from diacylglycerol and a fatty acyl-CoA.

References
PMID 15057822, PMID 22673903